Pyruvate metabolism in Escherichia coli KTE220
Subsystem of AGORA2 Escherichia coli KTE220, a genome-scale metabolic model of Escherichia coli KTE220, version 2.01. It holds 34 reactions and 78 genes.

1. S-(2-Hydroxyacyl)glutathione hydrolase
   H2O + S-(2-Hydroxyacyl)glutathione ⇌ 2-Hydroxy carboxylate + Reduced glutathione  (cytosol)
   Genes: WP_001327408.1

2. Lactoylglutathione Lyase, EC 4.4.1.5
   Reduced glutathione + methylglyoxal → (R)-S-lactoylglutathionate(1-)  (cytosol)
   Genes: WP_001237802.1 or A17E_RS16370

3. Hydroxyacylglutathione Hydrolase, EC 3.1.2.6
   H2O + (R)-S-lactoylglutathionate(1-) → Reduced glutathione + H+ + D-lactate  (cytosol)
   Genes: (A17E_RS00430 or WP_001052735.1) or WP_001327408.1

4. D-Lactate dehydrogenase irreversible, EC 1.1.2.4, 1.1.2.5
   2 Ferricytochrome c + D-lactate → 2 Ferrocytochrome C + 2 H+ + Pyruvate  (cytosol)
   Genes: A17E_RS17595 or A17E_RS13545 or WP_000097371.1

5. 2-aceto-2-hydroxybutanoate synthase, EC 2.2.1.6
   2-Oxobutanoate + H+ + Pyruvate → (S)-2-Aceto-2-hydroxybutanoate + CO2  (cytosol)
   Genes: WP_000168476.1 or WP_000751634.1 or WP_001315617.1

6. D-Lactate Dehydrogenase, EC 1.1.1.28
   D-lactate + NAD+ ⇌ H+ + NADH + Pyruvate  (cytosol)
   Genes: (WP_000097371.1 or A17E_RS13545 or A17E_RS17595) or (WP_000097371.1 or A17E_RS13545 or A17E_RS17595)

7. pyruvate formate lyase, EC 2.3.1.54
   CoA + Pyruvate → Acetyl-CoA + Formate  (cytosol)
   Genes: (A17E_RS20810 or A17E_RS04050 or A17E_RS08360) or (A17E_RS20430 or A17E_RS04045 or A17E_RS20805)

8. acetaldehyde dehydrogenase (acetylating), EC 1.2.1.10
   Acetaldehyde + CoA + NAD+ ⇌ Acetyl-CoA + H+ + NADH  (cytosol)
   Genes: A17E_RS12015 or A17E_RS18130

9. Acetyl-CoA:carbon-dioxide ligase (ADP-forming), EC 6.4.1.2
   Acetyl-CoA + Carboxybiotin-carboxyl-carrier protein → Holocarboxylase (biotin covalent bound to Lys residue of apoC) + Malonyl-CoA  (cytosol)
   Genes: A17E_RS00580 and A17E_RS12585

10. Pyruvate-flavodoxin oxidoreductase (EC 1.2.7.-), EC 1.2.7.1
   Acetyl-CoA + CO2 + Reduced ferredoxin ⇌ CoA + Oxidized ferredoxin + H+ + Pyruvate  (cytosol)
   Genes: A17E_RS17610

11. pyruvate oxidase, EC 1.2.2.2
   H2O + Pyruvate + Ubiquinone-8 → Acetate + CO2 + Ubiquinol-8  (cytosol)
   Genes: A17E_RS20570

12. acetate kinase, EC 2.7.2.1
   Acetate + ATP ⇌ Acetyl phosphate + ADP  (cytosol)
   Genes: (A17E_RS12675 or WP_000095707.1 or A17E_RS08355) or (WP_001298325.1 or A17E_RS08355)

13. acylphosphatase (2), EC 3.6.1.7
   Acetyl phosphate + H2O → Acetate + H+ + phosphate  (cytosol)
   Genes: A17E_RS20140

14. Pyrophosphate:acetate phosphotransferase
   Acetate + Diphosphate → Acetyl phosphate + phosphate  (cytosol)
   Genes: A17E_RS22870 or WP_000855367.1 or WP_000428627.1 or WP_000240546.1 or A17E_RS04705 or A17E_RS02380 or WP_000037984.1 or A17E_RS22040 or WP_000661611.1

15. phosphotransacetylase, EC 2.3.1.8
   Acetyl-CoA + phosphate ⇌ Acetyl phosphate + CoA  (cytosol)
   Genes: WP_000584522.1 or A17E_RS12670 or WP_000086709.1

16. pyruvate oxidase, EC 1.2.3.3
   H+ + O2 + phosphate + Pyruvate → Acetyl phosphate + CO2 + Hydrogen peroxide  (cytosol)
   Genes: WP_000815365.1

17. Formate-hydrogen lyase, EC 1.2.1.2, 1.12.1.2
   Formate + H+ → CO2 + Hydrogen  (cytosol)

18. D-lactate dehydrogenase, EC 1.1.2.4
   D-lactate + Ubiquinone-8 → Pyruvate + Ubiquinol-8  (cytosol)
   Genes: A17E_RS17595 or WP_000097371.1 or A17E_RS13545

19. L-Citramalyl-CoA hydro-lyase
   (3S)-citramalyl-CoA(5-) ⇌ H2O + itaconyl-CoA(5-)  (cytosol)
   Genes: A17E_RS05410

20. aldehyde dehydrogenase (aminoacetaldehyde, nad[c]), EC 1.2.1.3
   Aminoacetaldehyde + H2O + NAD+ ⇌ Glycine + 2 H+ + NADH  (cytosol)
   Genes: WP_000153502.1 or WP_001075697.1 or WP_000183973.1 or WP_000115964.1

21. (R)-Acetoin racemase
   (R)-Acetoin ⇌ (S)-Acetoin  (cytosol)
   Genes: A17E_RS07090 or WP_000816280.1

22. (S)-alpha-hydroxyglutarate dehydrogenase
   NAD+ + (S)-2-Hydroxyglutarate ⇌ 2-Oxoglutarate + H+ + NADH  (cytosol)
   Genes: WP_001305290.1

23. 2-Oxogluterate synthase, EC 1.2.4.2, 1.8.1.4, 2.3.1.61
   CO2 + NADH + Succinyl-CoA → 2-Oxoglutarate + CoA + NAD+  (cytosol)
   Genes: (A17E_RS21265 or A17E_RS03455 or WP_001304713.1) or A17E_RS03445 or (A17E_RS03450 or A17E_RS21260)

24. alcohol dehydrogenase (glycerol), EC 1.1.1.1
   D-Glyceraldehyde + H+ + NADH ⇌ Glycerol + NAD+  (cytosol)
   Genes: A17E_RS04425 or WP_000737369.1 or A17E_RS18130 or A17E_RS02315 or A17E_RS22860 or WP_000234746.1 or A17E_RS21445 or A17E_RS17235 or A17E_RS06015

25. Dihydroxyacetone phosphotransferase, EC 2.7.1.121
   glycerone + Phosphoenolpyruvate → Dihydroxyacetone phosphate + Pyruvate  (cytosol)
   Genes: A17E_RS18355 or A17E_RS18355 or A17E_RS18355 or A17E_RS18350 or A17E_RS18355 or A17E_RS18345

26. Methylglyoxal Synthase, EC 4.2.3.3
   Dihydroxyacetone phosphate → methylglyoxal + phosphate  (cytosol)
   Genes: A17E_RS20165 or WP_001295939.1

27. Lactaldehyde Dehydrogenase, EC 1.2.1.22
   H2O + (S)-lactaldehyde + NAD+ → 2 H+ + L-lactate + NADH  (cytosol)
   Genes: A17E_RS06025 or A17E_RS17525

28. S lactate acetaldehyde lyase formate forming
   L-lactate → Acetaldehyde + Formate  (cytosol)
   Genes: A17E_RS01600

29. L-Lactate dehydrogenase, irreversible
   2 Ferricytochrome c + L-lactate → 2 Ferrocytochrome C + 2 H+ + Pyruvate  (cytosol)
   Genes: A17E_RS05935

30. L-Lactate dehydrogenase (ubiquinone), EC 1.1.2.3
   L-lactate + Ubiquinone-8 → Pyruvate + Ubiquinol-8  (cytosol)
   Genes: A17E_RS05935

31. L-Lactate dehydrogenase (menaquinone), EC 1.1.2.3
   L-lactate + Menaquinone 8 → Menaquinol 8 + Pyruvate  (cytosol)
   Genes: A17E_RS05935

32. Lactaldehyde reductase (glycolaldehyde)
   glycolaldehyde + H+ + NADH ⇌ 1,2-Ethanediol + NAD+  (cytosol)
   Genes: A17E_RS10565 or WP_001350150.1

33. Malic Enzyme (NADP), EC 1.1.1.40
   L-malate + NADP+ → CO2 + NADPH + Pyruvate  (cytosol)
   Genes: WP_000342651.1 or A17E_RS11975

34. phosphoenolpyruvate carboxylase, EC 4.1.1.31
   CO2 + H2O + Phosphoenolpyruvate → H+ + Oxaloacetate + phosphate  (cytosol)
   Genes: WP_001005579.1 or A17E_RS04025